One subsystem of The Consensus Genome-Scale Metabolic Model of Yeast (hongzhonglu/digital_cell_course), a genome-scale metabolic model of Saccharomyces cerevisiae S288C: 6 reactions and 9 genes.

- alpha-D-glucosamine 6-phosphate + H2O → ammonium + D-fructose 6-phosphate in the cytoplasm. glucosamine-6-phosphate deaminase, no gene assigned. PMID 369615.
- H+ + N-acetyl-alpha-D-glucosamine 1-phosphate + UTP ⇌ diphosphate + UDP-N-acetyl-alpha-D-glucosamine in the cytoplasm. UDP-N-acetylglucosamine diphosphorylase (EC 2.7.7.23), encoded by QRI1 [YDL103C]. PMID 16408321.
- UDP-N-acetyl-alpha-D-glucosamine → chitin + H+ + UDP in the cytoplasm. chitin synthase (EC 2.4.1.16), encoded by CHS3 [YBR023C] or CHS2 [YBR038W] or CHS1 [YNL192W]. PMID 16408321.
- chitin + H2O ⇌ N-Acetyl-D-glucosamine in the cytoplasm. [1,4-(N-Acetyl-beta-D-glucosaminyl)]n glycanohydrolase (EC 3.2.1.14), encoded by CTS2 [YDR371W] or CTS1 [YLR286C]. added after new annotation (PR #142)
- NADH + 2 Ferricytochrome b5 ⇌ H+ + NAD + 2 Ferrocytochrome b5 in the endoplasmic reticulum membrane. NADH:ferricytochrome-b5 oxidoreductase (EC 1.6.2.2), encoded by CBR1 [YIL043C] or PGA3 [YML125C]. added after new annotation (PR #142)
- NADH + 2 Ferricytochrome b5 ⇌ H+ + NAD + 2 Ferrocytochrome b5 in the mitochondrion. NADH-cytochrome b5 reductase 1 (EC 1.6.2.2) (Microsomal cytochrome b reductase) (P35), encoded by CBR1 [YIL043C] or MCR1 [YKL150W] or PGA3 [YML125C]. added after new annotation (PR #142)

Genes: CHS3, CHS2, CHS1, QRI1, CBR1, PGA3, MCR1, CTS2, CTS1

Subsystem: Amino sugar and nucleotide sugar metabolism